Pathway: Sphingolipid metabolism - Xanthomonas sp. SI
KEGG pathway xai00600
Organism: Xanthomonas sp. SI (Prokaryotes > Bacteria > other Gammaproteobacteria > Xanthomonas)
Derived from the reference map by orthology, which does not show that the pathway is active here.
Only part of this genome's gene assignments is listed here.
Class: Metabolism > Lipid metabolism

Reactions
Digalactosylceramide => Galactosylceramide. Digalactosylceramide + H2O <=> Galactosylceramide + D-Galactose (R04019, EC 3.2.1.22). Catalysed by alpha-galactosidase: HEP75_01874.
Lactosylceramide => Glucosylceramide. Lactosylceramide + H2O <=> Glucosylceramide + D-Galactose (R03355, EC 3.2.1.23). Catalysed by beta-galactosidase: HEP75_00756, HEP75_02841, HEP75_02899, HEP75_04285.
Gangliotriaosylceramide-II3 sulfate => Lactosylceramide sulfate. Gangliotriaosylceramide-II3 sulfate + H2O <=> Lactosylceramide sulfate + N-Acetyl-D-galactosamine (R12963, EC 3.2.1.52). Catalysed by hexosaminidase: HEP75_01225.
Globoside => alpha-D-Galactosyl-(1->4)-beta-D-galactosyl-(1->4)-beta-D-glucosyl-(1<->1)-ceramide. alpha-D-Galactosyl-(1->4)-beta-D-galactosyl-(1->4)-beta-D-glucosyl-(1<->1)-ceramide + N-Acetyl-D-galactosamine <=> Globoside + H2O (R04184, EC 3.2.1.52). Catalysed by hexosaminidase: HEP75_01225.
alpha-D-Galactosyl-(1->4)-beta-D-galactosyl-(1->4)-beta-D-glucosyl-(1<->1)-ceramide => Lactosylceramide. alpha-D-Galactosyl-(1->4)-beta-D-galactosyl-(1->4)-beta-D-glucosyl-(1<->1)-ceramide + H2O <=> D-Galactose + Lactosylceramide (R03618, EC 3.2.1.22). Catalysed by alpha-galactosidase: HEP75_01874.
N-Acetyl-D-galactosaminyl-(N-acetylneuraminyl)-D-galactosyl-D-glucosylceramide => GM3. N-Acetyl-D-galactosaminyl-(N-acetylneuraminyl)-D-galactosyl-D-glucosylceramide + H2O <=> GM3 + N-Acetyl-D-galactosamine (R04586, EC 3.2.1.52). Catalysed by hexosaminidase: HEP75_01225.
GA2 => Lactosylceramide. GA2 + H2O <=> Lactosylceramide + N-Acetyl-D-galactosamine (R03492, EC 3.2.1.52). Catalysed by hexosaminidase: HEP75_01225.
